# Cardiolipin Biosynthesis CL(16:0/i-17:0/19:0/a-21:0) (SMP0283102)

Organism: Mus musculus
Category: Metabolite Pathway / Metabolic

## Summary
Cardiolipin (CL) is an important component of the inner mitochondrial membrane where it constitutes about 20% of the total lipid composition. It is essential for the optimal function of numerous enzymes that are involved in mitochondrial energy metabolism (Wikipedia). Cardiolipin biosynthesis occurs mainly in the mitochondria, but there also exists an alternative synthesis route for CDP-diacylglycerol that takes place in the endoplasmic reticulum. This second route may supplement this pathway. All membrane-localized enzymes are coloured dark green in the image. First, dihydroxyacetone phosphate (or glycerone phosphate) from glycolysis is used by the cytosolic enzyme glycerol-3-phosphate dehydrogenase [NAD(+)] to synthesize sn-glycerol 3-phosphate. Second, the mitochondrial outer membrane enzyme glycerol-3-phosphate acyltransferase esterifies an acyl-group to the sn-1 position of sn-glycerol 3-phosphate to form 1-acyl-sn-glycerol 3-phosphate (lysophosphatidic acid or LPA). Third, the enzyme 1-acyl-sn-glycerol-3-phosphate acyltransferase converts LPA into phosphatidic acid (PA or 1,2-diacyl-sn-glycerol 3-phosphate) by esterifying an acyl-group to the sn-2 position of the glycerol backbone. PA is then transferred to the inner mitochondrial membrane to continue cardiolipin synthesis. Fourth, magnesium-dependent phosphatidate cytidylyltransferase catalyzes the conversion of PA into CDP-diacylglycerol. Fifth, CDP-diacylglycerol--glycerol-3-phosphate 3-phosphatidyltransferase synthesizes phosphatidylglycerophosphate (PGP). Sixth, phosphatidylglycerophosphatase and protein-tyrosine phosphatase dephosphorylates PGP to form phosphatidylglycerol (PG). Last, cardiolipin synthase catalyzes the synthesis of cardiolipin by transferring a phosphatidyl group from a second CDP-diacylglycerol to PG. It requires a divalent metal cation cofactor.

## References
PMID 3027100, PMID 3755721, PMID 3015943, PMID 1721057, PMID 16682971, PMID 16141072